One subsystem of EMBL GEMs Murdochiella massiliensis SIT12, a genome-scale metabolic model of Murdochiella massiliensis SIT12: 9 reactions and 1 gene.
The model file names no subsystems; reactions are grouped by the subsystem or pathway that their identifiers have in BiGG, VMH, KEGG or MetaCyc, so a group may be only a fragment of its pathway.

1. 4-hydroxybenzoate--coenzyme A ligase, EC 6.2.1.27
   4-Hydroxybenzoate + ATP + Coenzyme A -> AMP + Diphosphate + 4 hydroxybenoyl CoA  (cytosol)

2. Succinyl:4-hydroxybenzoate CoA transferase
   4-Hydroxybenzoate + Succinyl-CoA <-> Succinate + 4 hydroxybenoyl CoA  (cytosol)
   Genes: WP_066926086.1

3. Benzylsuccinate CoA-transferase, EC 2.8.3.15
   Succinyl-CoA + Benzylsuccinate <-> Succinate + Benzylsuccinyl-CoA  (cytosol)

4. Succinyl:benzoate CoA transferase
   4 H+ + Succinyl-CoA + Benzoate <-> Succinate + Benzoyl-CoA  (cytosol)
   Genes: WP_066926086.1

5. Benzoylsuccinyl-CoA thiolase
   Coenzyme A + 4 H+ + O-Succinylbenzoyl-CoA <-> Succinyl-CoA + Benzoyl-CoA  (cytosol)

6. Benzylsuccinyl-CoA dehydrogenase
   Flavin adenine dinucleotide reduced + E-Phenylitaconyl-CoA -> Flavin adenine dinucleotide oxidized + Benzylsuccinyl-CoA  (cytosol)

7. Benzylsuccinate synthase, EC 4.1.99.11
   Fumarate + Toluene <-> Benzylsuccinate  (cytosol)

8. Phenylitaconyl-CoA hydratase, EC 4.2.1.-
   H2O + E-Phenylitaconyl-CoA <-> (Hydroxymethylphenyl)succinyl-CoA  (cytosol)

9. 2-[hydroxy(phenyl)methyl]-succinyl-CoA dehydrogenase
   Nicotinamide adenine dinucleotide + (Hydroxymethylphenyl)succinyl-CoA <-> H+ + Nicotinamide adenine dinucleotide - reduced + O-Succinylbenzoyl-CoA  (cytosol)

Subsystem: Aromatic Compound degradation